# Nucleotide metabolism - Rhodococcus sp. PAMC28705
KEGG pathway rhpm01232
Organism: Rhodococcus sp. PAMC28705 (Prokaryotes > Bacteria > Actinomycetota > Rhodococcus)
Projected from a reference pathway through KEGG orthologs, so not all of it need apply to this organism.
Only part of this genome's gene assignments is listed here.
Class: Pathway map

[Guanine ribonucleotide biosynthesis, IMP => GDP,GTP (module M00050, partly present)]
1. IMP => Xanthosine 5'-phosphate. IMP + NAD+ + H2O <=> Xanthosine 5'-phosphate + NADH + H+ (R01130, EC 1.1.1.205). Catalysed by IMP dehydrogenase: guaB (E5769_10220).
2. Xanthosine 5'-phosphate => GMP. ATP + Xanthosine 5'-phosphate + Ammonia <=> AMP + Diphosphate + GMP (R01230, EC 6.3.5.2). Catalysed by GMP synthase (glutamine-hydrolysing): guaA (E5769_10235). Alternatively: ATP + Xanthosine 5'-phosphate + L-Glutamine + H2O <=> AMP + Diphosphate + GMP + L-Glutamate (R01231, EC 6.3.5.2). Catalysed by GMP synthase (glutamine-hydrolysing): guaA.
3. GMP <=> GDP. Reaction R00332.
4. GDP <=> GTP. Reaction R00330.

[Further reactions]
- ADP => dADP. dADP + Thioredoxin disulfide + H2O <=> Thioredoxin + ADP (R02017, EC 1.17.4.1). Catalysed by ribonucleoside-diphosphate reductase alpha chain: nrdE (E5769_11325).
- GDP => dGDP. dGDP + Thioredoxin disulfide + H2O <=> GDP + Thioredoxin (R02019, EC 1.17.4.1). Catalysed by ribonucleoside-diphosphate reductase alpha chain: nrdE.
- CDP => dCDP. dCDP + Thioredoxin disulfide + H2O <=> Thioredoxin + CDP (R02024, EC 1.17.4.1). Catalysed by ribonucleoside-diphosphate reductase alpha chain: nrdE.
- UDP <=> dUDP. dUDP + Thioredoxin disulfide + H2O <=> Thioredoxin + UDP (R02018, EC 1.17.4.1). Catalysed by ribonucleoside-diphosphate reductase alpha chain: nrdE.
- Hypoxanthine => IMP. IMP + Diphosphate <=> Hypoxanthine + 5-Phospho-alpha-D-ribose 1-diphosphate (R01132, EC 2.4.2.8). Catalysed by hypoxanthine phosphoribosyltransferase: hpt (E5769_01665).
- GMP => IMP. IMP + Ammonia + NADP+ <=> GMP + NADPH + H+ (R01134, EC 1.7.1.7). Catalysed by GMP reductase: E5769_14255.
- Guanine => GMP. GMP + Diphosphate <=> Guanine + 5-Phospho-alpha-D-ribose 1-diphosphate (R01229, EC 2.4.2.8). Catalysed by hypoxanthine phosphoribosyltransferase: hpt.
- Uracil => UMP. UMP + Diphosphate <=> Uracil + 5-Phospho-alpha-D-ribose 1-diphosphate (R00966, EC 2.4.2.9). Catalysed by pyrimidine operon attenuation protein / uracil phosphoribosyltransferase: pyrR (E5769_13265).
- Xanthine => Xanthosine 5'-phosphate. Xanthosine 5'-phosphate + Diphosphate <=> Xanthine + 5-Phospho-alpha-D-ribose 1-diphosphate (R02142, EC 2.4.2.8). Catalysed by hypoxanthine phosphoribosyltransferase: hpt.
- XTP => Xanthosine 5'-phosphate. XTP + H2O <=> Xanthosine 5'-phosphate + Diphosphate (R02720, EC 3.6.1.66). Catalysed by XTP/dITP diphosphohydrolase: rdgB (E5769_18160).
- dITP => 2'-Deoxyinosine 5'-phosphate. dITP + H2O <=> 2'-Deoxyinosine 5'-phosphate + Diphosphate (R03531, EC 3.6.1.66). Catalysed by XTP/dITP diphosphohydrolase: rdgB.
